# Cardiolipin Biosynthesis CL(16:0/16:0/14:0/22:5(4Z,7Z,10Z,13Z,16Z)) (SMP0205866)

Organism: Homo sapiens
Category: Metabolite Pathway / Metabolic

## Reactions among these elements
1. Dihydroxyacetone phosphate + NADH => Glycerol 3-phosphate + NAD; catalysed by Glycerol-3-phosphate dehydrogenase [NAD(+)], cytoplasmic (GPD1)
2. LysoPA(16:0/0:0) => PA(16:0/16:0); catalysed by Phosphatidate cytidylyltransferase 2
3. Cytidine triphosphate + PA(16:0/16:0) => Pyrophosphate + CDP-DG(16:0/16:0); catalysed by Phosphatidate cytidylyltransferase 2 (CDS2)
4. CDP-DG(16:0/16:0) => PGP(16:0/16:0); catalysed by CDP-diacylglycerol--glycerol-3-phosphate 3-phosphatidyltransferase, mitochondrial (PGS1)
5. PGP(16:0/16:0) => PG(16:0/16:0); catalysed by Phosphatidylglycerophosphatase and protein-tyrosine phosphatase 1 (PTPMT1)
6. PGP(16:0/16:0) + Water => PG(16:0/16:0) + Phosphate; catalysed by Phosphatidylglycerophosphatase and protein-tyrosine phosphatase 1 (PTPMT1)
7. CDP-DG(16:0/16:0) + Glycerol 3-phosphate => PGP(16:0/16:0) + Cytidine monophosphate; catalysed by CDP-diacylglycerol--glycerol-3-phosphate 3-phosphatidyltransferase, mitochondrial (PGS1)

## Proteins
Glycerol-3-phosphate dehydrogenase [NAD(+)], cytoplasmic (GPD1, P21695); 1-Acyl-sn-glycerol-3-phosphate acyltransferase epsilon (AGPAT5, Q9NUQ2); Phosphatidate cytidylyltransferase 2 (CDS2, O95674); CDP-diacylglycerol--glycerol-3-phosphate 3-phosphatidyltransferase, mitochondrial (PGS1, Q32NB8); Phosphatidylglycerophosphatase and protein-tyrosine phosphatase 1 (PTPMT1, Q8WUK0); Cardiolipin synthase (CRLS1, Q9UJA2); Glycerol-3-phosphate acyltransferase

## Genes in the diagram
GPAM

## Metabolites
CDP-DG(16:0/16:0); Coenzyme A; Cytidine monophosphate; Cytidine triphosphate; Dihydroxyacetone phosphate; Glycerol 3-phosphate; Hydrogen Ion; LysoPA(16:0/0:0); NAD; NADH; PA(16:0/16:0); PG(16:0/16:0); PGP(16:0/16:0); Phosphate; Pyrophosphate; Water

## Description
Cardiolipin (CL) is an important component of the inner mitochondrial membrane where it constitutes about 20% of the total lipid composition. It is essential for the optimal function of numerous enzymes that are involved in mitochondrial energy metabolism (Wikipedia). Cardiolipin biosynthesis occurs mainly in the mitochondria, but there also exists an alternative synthesis route for CDP-diacylglycerol that takes place in the endoplasmic reticulum. This second route may supplement this pathway. All membrane-localized enzymes are coloured dark green in the image. First, dihydroxyacetone phosphate (or glycerone phosphate) from glycolysis is used by the cytosolic enzyme glycerol-3-phosphate dehydrogenase [NAD(+)] to synthesize sn-glycerol 3-phosphate. Second, the mitochondrial outer membrane enzyme glycerol-3-phosphate acyltransferase esterifies an acyl-group to the sn-1 position of sn-glycerol 3-phosphate to form 1-acyl-sn-glycerol 3-phosphate (lysophosphatidic acid or LPA). Third, the enzyme 1-acyl-sn-glycerol-3-phosphate acyltransferase converts LPA into phosphatidic acid (PA or 1,2-diacyl-sn-glycerol 3-phosphate) by esterifying an acyl-group to the sn-2 position of the glycerol backbone. PA is then transferred to the inner mitochondrial membrane to continue cardiolipin synthesis. Fourth, magnesium-dependent phosphatidate cytidylyltransferase catalyzes the conversion of PA into CDP-diacylglycerol. Fifth, CDP-diacylglycerol--glycerol-3-phosphate 3-phosphatidyltransferase synthesizes phosphatidylglycerophosphate (PGP). Sixth, phosphatidylglycerophosphatase and protein-tyrosine phosphatase dephosphorylates PGP to form phosphatidylglycerol (PG). Last, cardiolipin synthase catalyzes the synthesis of cardiolipin by transferring a phosphatidyl group from a second CDP-diacylglycerol to PG. It requires a divalent metal cation cofactor.

## References
PMID 16678169, PMID 21173190, PMID 22409430, PMID 18238778, PMID 24549054, PMID 7772607, PMID 14702039, PMID 17974005